1249650.3 (emmamglass/Bacterial_Pathogens_GENRE_Database): Glutathione metabolism
Organism: Ehrlichia chaffeensis str. West Paces
5 reactions and 5 genes.
The model file names no subsystems; reactions are grouped by the subsystem or pathway that their identifiers have in BiGG, VMH, KEGG or MetaCyc, so a group may be only a fragment of its pathway.
Identifiers like tid:Thein_1728 are KEGG genes, often of other species, which seem to stand in for this genome's matching genes.

reaction | equation | compartment | EC | gene rule | PMID
Cytosol Aminopeptidase | R-S-Cysteinylglycine + H2O <=> R-S-Alanine + Glycine | cytosol | 3.4.11.1, 3.4.11.2, 3.4.11.23 | tid:Thein_1728 or ech:ECH_0369 | -
Glutathione Synthase | gamma-Glutamylcysteine + ATP + Glycine => GSH + ADP + Phosphate + H+ | cytosol | 6.3.2.3 | ech:ECH_0336 | -
L-cysteinylglycine dipeptidase | Cys-Gly + H2O <=> Glycine + L-Cysteine | cytosol | 3.4.11.1, 3.4.11.2, 3.4.11.23 | tid:Thein_1728 or ech:ECH_0369 | -
Gamma-Glutamylcysteine Synthetase | ATP + L-Glutamate + L-Cysteine => ADP + Phosphate + H+ + gamma-Glutamylcysteine | cytosol | 6.3.2.2 | ech:ECH_0125 | -
Isocitrate Dehydrogenase (Nadp+) | NADP + Isocitrate => NADPH + CO2 + 2-Oxoglutarate | cytosol | 1.1.1.42 | ech:ECH_1114 | -

Genes: ech:ECH_0336, tid:Thein_1728, ech:ECH_0369, ech:ECH_0125, ech:ECH_1114